A KEGG organism pathway
Organism: Staphylococcus schleiferi 2317-03 (Prokaryotes > Bacteria > Bacilli > Staphylococcus) (part 1 of 6)
The steps and any description are KEGG's general ones. This genome's genes are matched to them by orthology.

## Reaction sequence 1
1) Acetyl-[acyl-carrier protein] + Malonyl-[acyl-carrier protein] <=> Acetoacetyl-[acp]. Acetyl-[acyl-carrier protein] + Malonyl-[acyl-carrier protein] <=> Acetoacetyl-[acp] + CO2 + Acyl-carrier protein (R04355, EC 2.3.1.179). Catalysed by 3-oxoacyl-[acyl-carrier-protein] synthase II: RN70_09350.
2) Acetoacetyl-[acp] <=> (3R)-3-Hydroxybutanoyl-[acyl-carrier protein]. (3R)-3-Hydroxybutanoyl-[acyl-carrier protein] + NADP+ <=> Acetoacetyl-[acp] + NADPH + H+ (R04533, EC 1.1.1.100). Catalysed by 3-oxoacyl-[acyl-carrier protein] reductase: RN70_07835, RN70_08160.
3) (3R)-3-Hydroxybutanoyl-[acyl-carrier protein] <=> But-2-enoyl-[acyl-carrier protein]. (3R)-3-Hydroxybutanoyl-[acyl-carrier protein] <=> But-2-enoyl-[acyl-carrier protein] + H2O (R04428, EC 4.2.1.59). Catalysed by 3-hydroxyacyl-[acyl-carrier-protein] dehydratase: RN70_03890.
4) But-2-enoyl-[acyl-carrier protein] <=> Butyryl-[acp]. Butyryl-[acp] + NAD+ <=> But-2-enoyl-[acyl-carrier protein] + NADH + H+ (R04429, EC 1.3.1.9). Catalysed by enoyl-[acyl-carrier protein] reductase I: RN70_09220. Alternatively: Butyryl-[acp] + NADP+ <=> But-2-enoyl-[acyl-carrier protein] + NADPH + H+ (R04430, EC 1.3.1.10). Catalysed by enoyl-[acyl-carrier protein] reductase I: RN70_09220.
5) Butyryl-[acp] + Malonyl-[acyl-carrier protein] <=> 3-Oxohexanoyl-[acp]. Butyryl-[acp] + Malonyl-[acyl-carrier protein] <=> 3-Oxohexanoyl-[acp] + CO2 + Acyl-carrier protein (R04952, EC 2.3.1.179). Catalysed by 3-oxoacyl-[acyl-carrier-protein] synthase II: RN70_09350.
6) 3-Oxohexanoyl-[acp] <=> (3R)-3-Hydroxyhexanoyl-[acyl-carrier protein]. (3R)-3-Hydroxyhexanoyl-[acyl-carrier protein] + NADP+ <=> 3-Oxohexanoyl-[acp] + NADPH + H+ (R04953, EC 1.1.1.100). Catalysed by 3-oxoacyl-[acyl-carrier protein] reductase: RN70_07835, RN70_08160.
7) (3R)-3-Hydroxyhexanoyl-[acyl-carrier protein] <=> trans-Hex-2-enoyl-[acp]. (3R)-3-Hydroxyhexanoyl-[acyl-carrier protein] <=> trans-Hex-2-enoyl-[acp] + H2O (R04954, EC 4.2.1.59). Catalysed by 3-hydroxyacyl-[acyl-carrier-protein] dehydratase: RN70_03890.
8) trans-Hex-2-enoyl-[acp] <=> Hexanoyl-[acp]. Hexanoyl-[acp] + NAD+ <=> trans-Hex-2-enoyl-[acp] + NADH + H+ (R04955, EC 1.3.1.9). Catalysed by enoyl-[acyl-carrier protein] reductase I: RN70_09220. Alternatively: Hexanoyl-[acp] + NADP+ <=> trans-Hex-2-enoyl-[acp] + NADPH + H+ (R04956, EC 1.3.1.10). Catalysed by enoyl-[acyl-carrier protein] reductase I: RN70_09220.
9) Hexanoyl-[acp] + Malonyl-[acyl-carrier protein] <=> 3-Oxooctanoyl-[acp]. Hexanoyl-[acp] + Malonyl-[acyl-carrier protein] <=> 3-Oxooctanoyl-[acp] + CO2 + Acyl-carrier protein (R04957, EC 2.3.1.179). Catalysed by 3-oxoacyl-[acyl-carrier-protein] synthase II: RN70_09350.
10) 3-Oxooctanoyl-[acp] <=> (3R)-3-Hydroxyoctanoyl-[acyl-carrier protein]. (3R)-3-Hydroxyoctanoyl-[acyl-carrier protein] + NADP+ <=> 3-Oxooctanoyl-[acp] + NADPH + H+ (R04536, EC 1.1.1.100). Catalysed by 3-oxoacyl-[acyl-carrier protein] reductase: RN70_07835, RN70_08160.
11) (3R)-3-Hydroxyoctanoyl-[acyl-carrier protein] <=> trans-Oct-2-enoyl-[acp]. (3R)-3-Hydroxyoctanoyl-[acyl-carrier protein] <=> trans-Oct-2-enoyl-[acp] + H2O (R04537, EC 4.2.1.59). Catalysed by 3-hydroxyacyl-[acyl-carrier-protein] dehydratase: RN70_03890.
12) trans-Oct-2-enoyl-[acp] <=> Octanoyl-[acp]. Octanoyl-[acp] + NAD+ <=> trans-Oct-2-enoyl-[acp] + NADH + H+ (R04958, EC 1.3.1.9). Catalysed by enoyl-[acyl-carrier protein] reductase I: RN70_09220. Alternatively: Octanoyl-[acp] + NADP+ <=> trans-Oct-2-enoyl-[acp] + NADPH + H+ (R04959, EC 1.3.1.10). Catalysed by enoyl-[acyl-carrier protein] reductase I: RN70_09220.
13) Octanoyl-[acp] + Malonyl-[acyl-carrier protein] <=> 3-Oxodecanoyl-[acp]. Octanoyl-[acp] + Malonyl-[acyl-carrier protein] <=> 3-Oxodecanoyl-[acp] + CO2 + Acyl-carrier protein (R04960, EC 2.3.1.179). Catalysed by 3-oxoacyl-[acyl-carrier-protein] synthase II: RN70_09350.
14) 3-Oxodecanoyl-[acp] <=> (3R)-3-Hydroxydecanoyl-[acyl-carrier protein]. (3R)-3-Hydroxydecanoyl-[acyl-carrier protein] + NADP+ <=> 3-Oxodecanoyl-[acp] + NADPH (R04534, EC 1.1.1.100). Catalysed by 3-oxoacyl-[acyl-carrier protein] reductase: RN70_07835, RN70_08160.
15) (3R)-3-Hydroxydecanoyl-[acyl-carrier protein] <=> trans-Dec-2-enoyl-[acp]. (3R)-3-Hydroxydecanoyl-[acyl-carrier protein] <=> trans-Dec-2-enoyl-[acp] + H2O (R04535, EC 4.2.1.59). Catalysed by 3-hydroxyacyl-[acyl-carrier-protein] dehydratase: RN70_03890.
16) trans-Dec-2-enoyl-[acp] <=> Decanoyl-[acp]. Decanoyl-[acp] + NAD+ <=> trans-Dec-2-enoyl-[acp] + NADH + H+ (R04961, EC 1.3.1.9). Catalysed by enoyl-[acyl-carrier protein] reductase I: RN70_09220. Alternatively: Decanoyl-[acp] + NADP+ <=> trans-Dec-2-enoyl-[acp] + NADPH + H+ (R04962, EC 1.3.1.10). Catalysed by enoyl-[acyl-carrier protein] reductase I: RN70_09220.
17) Decanoyl-[acp] + Malonyl-[acyl-carrier protein] <=> 3-Oxododecanoyl-[acp]. Decanoyl-[acp] + Malonyl-[acyl-carrier protein] <=> 3-Oxododecanoyl-[acp] + CO2 + Acyl-carrier protein (R04963, EC 2.3.1.179). Catalysed by 3-oxoacyl-[acyl-carrier-protein] synthase II: RN70_09350.
18) 3-Oxododecanoyl-[acp] <=> (3R)-3-Hydroxydodecanoyl-[acyl-carrier protein]. (3R)-3-Hydroxydodecanoyl-[acyl-carrier protein] + NADP+ <=> 3-Oxododecanoyl-[acp] + NADPH + H+ (R04964, EC 1.1.1.100). Catalysed by 3-oxoacyl-[acyl-carrier protein] reductase: RN70_07835, RN70_08160.
19) (3R)-3-Hydroxydodecanoyl-[acyl-carrier protein] <=> trans-Dodec-2-enoyl-[acp]. (3R)-3-Hydroxydodecanoyl-[acyl-carrier protein] <=> trans-Dodec-2-enoyl-[acp] + H2O (R04965, EC 4.2.1.59). Catalysed by 3-hydroxyacyl-[acyl-carrier-protein] dehydratase: RN70_03890.
20) trans-Dodec-2-enoyl-[acp] <=> Dodecanoyl-[acyl-carrier protein]. Dodecanoyl-[acyl-carrier protein] + NAD+ <=> trans-Dodec-2-enoyl-[acp] + NADH + H+ (R04724, EC 1.3.1.9). Catalysed by enoyl-[acyl-carrier protein] reductase I: RN70_09220. Alternatively: Dodecanoyl-[acyl-carrier protein] + NADP+ <=> trans-Dodec-2-enoyl-[acp] + NADPH + H+ (R04725, EC 1.3.1.10). Catalysed by enoyl-[acyl-carrier protein] reductase I: RN70_09220.
21) Dodecanoyl-[acyl-carrier protein] + Malonyl-[acyl-carrier protein] <=> 3-Oxotetradecanoyl-[acp]. Dodecanoyl-[acyl-carrier protein] + Malonyl-[acyl-carrier protein] <=> 3-Oxotetradecanoyl-[acp] + CO2 + Acyl-carrier protein (R04726, EC 2.3.1.179). Catalysed by 3-oxoacyl-[acyl-carrier-protein] synthase II: RN70_09350.
22) 3-Oxotetradecanoyl-[acp] <=> (3R)-3-Hydroxytetradecanoyl-[acyl-carrier protein]. (3R)-3-Hydroxytetradecanoyl-[acyl-carrier protein] + NADP+ <=> 3-Oxotetradecanoyl-[acp] + NADPH + H+ (R04566, EC 1.1.1.100). Catalysed by 3-oxoacyl-[acyl-carrier protein] reductase: RN70_07835, RN70_08160.
23) (3R)-3-Hydroxytetradecanoyl-[acyl-carrier protein] <=> trans-Tetradec-2-enoyl-[acp]. (3R)-3-Hydroxytetradecanoyl-[acyl-carrier protein] <=> trans-Tetradec-2-enoyl-[acp] + H2O (R04568, EC 4.2.1.59). Catalysed by 3-hydroxyacyl-[acyl-carrier-protein] dehydratase: RN70_03890.
24) trans-Tetradec-2-enoyl-[acp] <=> Tetradecanoyl-[acp]. Tetradecanoyl-[acp] + NAD+ <=> trans-Tetradec-2-enoyl-[acp] + NADH + H+ (R04966, EC 1.3.1.9). Catalysed by enoyl-[acyl-carrier protein] reductase I: RN70_09220. Alternatively: Tetradecanoyl-[acp] + NADP+ <=> trans-Tetradec-2-enoyl-[acp] + NADPH + H+ (R04967, EC 1.3.1.10). Catalysed by enoyl-[acyl-carrier protein] reductase I: RN70_09220.
25) Tetradecanoyl-[acp] + Malonyl-[acyl-carrier protein] <=> 3-Oxohexadecanoyl-[acp]. Tetradecanoyl-[acp] + Malonyl-[acyl-carrier protein] <=> 3-Oxohexadecanoyl-[acp] + CO2 + Acyl-carrier protein (R04968, EC 2.3.1.179). Catalysed by 3-oxoacyl-[acyl-carrier-protein] synthase II: RN70_09350.
26) 3-Oxohexadecanoyl-[acp] <=> (3R)-3-Hydroxypalmitoyl-[acyl-carrier protein]. (3R)-3-Hydroxypalmitoyl-[acyl-carrier protein] + NADP+ <=> 3-Oxohexadecanoyl-[acp] + NADPH + H+ (R04543, EC 1.1.1.100). Catalysed by 3-oxoacyl-[acyl-carrier protein] reductase: RN70_07835, RN70_08160.
27) (3R)-3-Hydroxypalmitoyl-[acyl-carrier protein] <=> trans-Hexadec-2-enoyl-[acp]. (3R)-3-Hydroxypalmitoyl-[acyl-carrier protein] <=> trans-Hexadec-2-enoyl-[acp] + H2O (R04544, EC 4.2.1.59). Catalysed by 3-hydroxyacyl-[acyl-carrier-protein] dehydratase: RN70_03890.
28) trans-Hexadec-2-enoyl-[acp] <=> Hexadecanoyl-[acp]. Hexadecanoyl-[acp] + NAD+ <=> trans-Hexadec-2-enoyl-[acp] + NADH + H+ (R04969, EC 1.3.1.9). Catalysed by enoyl-[acyl-carrier protein] reductase I: RN70_09220. Alternatively: Hexadecanoyl-[acp] + NADP+ <=> trans-Hexadec-2-enoyl-[acp] + NADPH + H+ (R04970, EC 1.3.1.10). Catalysed by enoyl-[acyl-carrier protein] reductase I: RN70_09220.

## Reaction sequence 2
1) Acetyl-CoA + Oxaloacetate <=> Citrate. Citrate + CoA <=> Acetyl-CoA + H2O + Oxaloacetate (R00351, EC 2.3.3.5). Catalysed by 2-methylcitrate synthase: RN70_05540.
2) Citrate <=> Isocitrate. Citrate <=> cis-Aconitate + H2O (R01325, EC 4.2.1.3). Catalysed by aconitate hydratase A / 2-methylisocitrate dehydratase: RN70_07345. Then: Isocitrate <=> cis-Aconitate + H2O (R01900, EC 4.2.1.3). Catalysed by aconitate hydratase A / 2-methylisocitrate dehydratase: RN70_07345. Alternatively: Citrate <=> Isocitrate (R01324, EC 4.2.1.3). Catalysed by aconitate hydratase A / 2-methylisocitrate dehydratase: RN70_07345.
3) Isocitrate <=> 2-Oxoglutarate. Isocitrate + NADP+ <=> Oxalosuccinate + NADPH + H+ (R01899, EC 1.1.1.42). Catalysed by isocitrate dehydrogenase: RN70_05545. Then: Oxalosuccinate <=> 2-Oxoglutarate + CO2 (R00268, EC 1.1.1.42). Catalysed by isocitrate dehydrogenase: RN70_05545. Alternatively: Isocitrate + NADP+ <=> 2-Oxoglutarate + CO2 + NADPH + H+ (R00267, EC 1.1.1.42). Catalysed by isocitrate dehydrogenase: RN70_05545.
4) 2-Oxoglutarate + Enzyme N6-(lipoyl)lysine => [Dihydrolipoyllysine-residue succinyltransferase] S-succinyldihydrolipoyllysine. 2-Oxoglutarate + Thiamin diphosphate <=> 3-Carboxy-1-hydroxypropyl-ThPP + CO2 (R00621, EC 1.2.4.2). Catalysed by 2-oxoglutarate dehydrogenase E1 component: RN70_06790. Then: 3-Carboxy-1-hydroxypropyl-ThPP + Enzyme N6-(lipoyl)lysine <=> [Dihydrolipoyllysine-residue succinyltransferase] S-succinyldihydrolipoyllysine + Thiamin diphosphate (R03316, EC 1.2.4.2). Catalysed by 2-oxoglutarate dehydrogenase E1 component: RN70_06790. Alternatively: 2-Oxoglutarate + Enzyme N6-(lipoyl)lysine <=> [Dihydrolipoyllysine-residue succinyltransferase] S-succinyldihydrolipoyllysine + CO2 (R01700, EC 1.2.4.2). Catalysed by 2-oxoglutarate dehydrogenase E1 component: RN70_06790.
5) [Dihydrolipoyllysine-residue succinyltransferase] S-succinyldihydrolipoyllysine => Succinyl-CoA + Enzyme N6-(dihydrolipoyl)lysine. Succinyl-CoA + Enzyme N6-(dihydrolipoyl)lysine <=> CoA + [Dihydrolipoyllysine-residue succinyltransferase] S-succinyldihydrolipoyllysine (R02570, EC 2.3.1.61). Catalysed by 2-oxoglutarate dehydrogenase E2 component (dihydrolipoamide succinyltransferase): RN70_06795.
6) Enzyme N6-(dihydrolipoyl)lysine <=> Enzyme N6-(lipoyl)lysine. Enzyme N6-(dihydrolipoyl)lysine + NAD+ <=> Enzyme N6-(lipoyl)lysine + NADH + H+ (R07618, EC 1.8.1.4). Catalysed by dihydrolipoyl dehydrogenase: RN70_06380, RN70_08725.
- Alternative to steps 4-5: 2-Oxoglutarate <=> Succinyl-CoA. 2 Reduced ferredoxin + Succinyl-CoA + CO2 + 2 H+ <=> 2 Oxidized ferredoxin + 2-Oxoglutarate + CoA (R01197, EC 1.2.7.11, 1.2.7.3). Catalysed by 2-oxoglutarate/2-oxoacid ferredoxin oxidoreductase subunit alpha: RN70_07780; 2-oxoglutarate/2-oxoacid ferredoxin oxidoreductase subunit beta: RN70_07775.
7) Succinyl-CoA <=> Succinate. ATP + Succinate + CoA <=> ADP + Orthophosphate + Succinyl-CoA (R00405, EC 6.2.1.5). Catalysed by succinyl-CoA synthetase alpha subunit: RN70_08065; succinyl-CoA synthetase beta subunit: sucC (RN70_08070).
8) Succinate <=> Fumarate. Quinone + Succinate <=> Hydroquinone + Fumarate (R02164, EC 1.3.5.1). Catalysed by succinate dehydrogenase flavoprotein subunit: sdhA (RN70_08505); succinate dehydrogenase iron-sulfur subunit: sdhB (RN70_08500); succinate dehydrogenase cytochrome b subunit: RN70_08510.
9) Fumarate <=> (S)-Malate. (S)-Malate <=> Fumarate + H2O (R01082, EC 4.2.1.2). Catalysed by fumarate hydratase, class II: RN70_04825.
10) (S)-Malate <=> Oxaloacetate. (S)-Malate + NAD+ <=> Oxaloacetate + NADH + H+ (R00342, EC 1.1.1.37). Catalysed by malate dehydrogenase: RN70_10535. Alternatively: (S)-Malate + Quinone <=> Oxaloacetate + Hydroquinone (R00361, EC 1.1.5.4). Catalysed by malate dehydrogenase (quinone): RN70_01535, RN70_02660.

## Reaction sequence 3
1) beta-D-Glucose 6-phosphate <=> D-Glucono-1,5-lactone 6-phosphate. beta-D-Glucose 6-phosphate + NADP+ <=> D-Glucono-1,5-lactone 6-phosphate + NADPH + H+ (R02736, EC 1.1.1.363, 1.1.1.49). Catalysed by glucose-6-phosphate 1-dehydrogenase: RN70_06425. Alternatively: beta-D-Glucose 6-phosphate + NAD+ <=> D-Glucono-1,5-lactone 6-phosphate + NADH + H+ (R10907, EC 1.1.1.363). Catalysed by glucose-6-phosphate 1-dehydrogenase: RN70_06425.
2) D-Glucono-1,5-lactone 6-phosphate <=> 6-Phospho-D-gluconate. D-Glucono-1,5-lactone 6-phosphate + H2O <=> 6-Phospho-D-gluconate (R02035, EC 3.1.1.31). Catalysed by 6-phosphogluconolactonase: RN70_04330.
3) 6-Phospho-D-gluconate <=> D-Ribulose 5-phosphate. 6-Phospho-D-gluconate + NADP+ <=> D-Ribulose 5-phosphate + CO2 + NADPH + H+ (R01528, EC 1.1.1.44). Catalysed by 6-phosphogluconate dehydrogenase: RN70_06415. Alternatively: 6-Phospho-D-gluconate + NAD+ <=> D-Ribulose 5-phosphate + CO2 + NADH + H+ (R10221, EC 1.1.1.343). Catalysed by 6-phosphogluconate dehydrogenase: RN70_06415.
4) D-Ribulose 5-phosphate <=> D-Xylulose 5-phosphate (R01529, EC 5.1.3.1). Catalysed by ribulose-phosphate 3-epimerase: RN70_08215.
5) From the product of step 3: D-Ribulose 5-phosphate <=> D-Ribose 5-phosphate. D-Ribose 5-phosphate <=> D-Ribulose 5-phosphate (R01056, EC 5.3.1.6). Catalysed by ribose 5-phosphate isomerase A: RN70_02825.
6) D-Ribose 5-phosphate + D-Xylulose 5-phosphate <=> Sedoheptulose 7-phosphate + D-Glyceraldehyde 3-phosphate. Sedoheptulose 7-phosphate + D-Glyceraldehyde 3-phosphate <=> D-Ribose 5-phosphate + D-Xylulose 5-phosphate (R01641, EC 2.2.1.1). Catalysed by transketolase: RN70_07385.
7) Sedoheptulose 7-phosphate + D-Glyceraldehyde 3-phosphate <=> D-Erythrose 4-phosphate + D-Fructose 6-phosphate (R08575, EC 2.2.1.2). Catalysed by transaldolase: RN70_05135.
8) D-Erythrose 4-phosphate + D-Xylulose 5-phosphate <=> D-Fructose 6-phosphate + D-Glyceraldehyde 3-phosphate. D-Fructose 6-phosphate + D-Glyceraldehyde 3-phosphate <=> D-Erythrose 4-phosphate + D-Xylulose 5-phosphate (R01067, EC 2.2.1.1). Catalysed by transketolase: RN70_07385.
9) D-Fructose 6-phosphate <=> alpha-D-Glucose 6-phosphate. alpha-D-Glucose 6-phosphate <=> D-Fructose 6-phosphate (R13199, EC 5.3.1.9). Catalysed by glucose-6-phosphate isomerase: RN70_09425.
10) alpha-D-Glucose 6-phosphate <=> beta-D-Glucose 6-phosphate (R02739, EC 5.3.1.9). Catalysed by glucose-6-phosphate isomerase: RN70_09425.

## Reaction sequence 4
1) Pyruvate <=> (S)-2-Acetolactate. (S)-2-Acetolactate + CO2 <=> 2 Pyruvate (R00226, EC 2.2.1.6). Catalysed by acetolactate synthase I/II/III large subunit: RN70_04115, RN70_11210; acetolactate synthase I/III small subunit: RN70_04110.
2) (S)-2-Acetolactate <=> 3-Hydroxy-3-methyl-2-oxobutanoic acid (R05071, EC 1.1.1.86). Catalysed by ketol-acid reductoisomerase: RN70_04105.
3) 3-Hydroxy-3-methyl-2-oxobutanoic acid => (R)-2,3-Dihydroxy-3-methylbutanoate. (R)-2,3-Dihydroxy-3-methylbutanoate + NADP+ <=> 3-Hydroxy-3-methyl-2-oxobutanoic acid + NADPH + H+ (R04440, EC 1.1.1.86). Catalysed by ketol-acid reductoisomerase: RN70_04105.
- Alternative to steps 2-3: (S)-2-Acetolactate => (R)-2,3-Dihydroxy-3-methylbutanoate. (R)-2,3-Dihydroxy-3-methylbutanoate + NADP+ <=> (S)-2-Acetolactate + NADPH + H+ (R04439, EC 1.1.1.86). Catalysed by ketol-acid reductoisomerase: RN70_04105.
4) (R)-2,3-Dihydroxy-3-methylbutanoate <=> 3-Methyl-2-oxobutanoic acid. (R)-2,3-Dihydroxy-3-methylbutanoate <=> 3-Methyl-2-oxobutanoic acid + H2O (R04441, EC 4.2.1.9). Catalysed by dihydroxy-acid dehydratase: RN70_04120.
5) 3-Methyl-2-oxobutanoic acid <=> L-Valine. L-Valine + 2-Oxoglutarate <=> 3-Methyl-2-oxobutanoic acid + L-Glutamate (R01214, EC 2.6.1.42). Catalysed by branched-chain amino acid aminotransferase: RN70_11190.
6) New starting compound: 2-Oxobutanoate <=> (S)-2-Aceto-2-hydroxybutanoate. Pyruvate + 2-Oxobutanoate <=> (S)-2-Aceto-2-hydroxybutanoate + CO2 (R08648, EC 2.2.1.6). Catalysed by acetolactate synthase I/II/III large subunit: RN70_04115, RN70_11210; acetolactate synthase I/III small subunit: RN70_04110.
7) (S)-2-Aceto-2-hydroxybutanoate <=> (R)-3-Hydroxy-3-methyl-2-oxopentanoate (R05069, EC 1.1.1.86). Catalysed by ketol-acid reductoisomerase: RN70_04105.
8) (R)-3-Hydroxy-3-methyl-2-oxopentanoate => (R)-2,3-Dihydroxy-3-methylpentanoate. (R)-2,3-Dihydroxy-3-methylpentanoate + NADP+ <=> (R)-3-Hydroxy-3-methyl-2-oxopentanoate + NADPH + H+ (R05068, EC 1.1.1.86). Catalysed by ketol-acid reductoisomerase: RN70_04105.
9) (R)-2,3-Dihydroxy-3-methylpentanoate <=> (S)-3-Methyl-2-oxopentanoic acid. (R)-2,3-Dihydroxy-3-methylpentanoate <=> (S)-3-Methyl-2-oxopentanoic acid + H2O (R05070, EC 4.2.1.9). Catalysed by dihydroxy-acid dehydratase: RN70_04120.
10) (S)-3-Methyl-2-oxopentanoic acid <=> L-Isoleucine. L-Isoleucine + 2-Oxoglutarate <=> (S)-3-Methyl-2-oxopentanoic acid + L-Glutamate (R02199, EC 2.6.1.42). Catalysed by branched-chain amino acid aminotransferase: RN70_11190.

## Reaction sequence 5
1) 5-Phospho-alpha-D-ribose 1-diphosphate + L-Glutamine <=> 5-Phosphoribosylamine. 5-Phosphoribosylamine + Diphosphate + L-Glutamate <=> L-Glutamine + 5-Phospho-alpha-D-ribose 1-diphosphate + H2O (R01072, EC 2.4.2.14). Catalysed by amidophosphoribosyltransferase: RN70_08850.
2) 5-Phosphoribosylamine <=> 5'-Phosphoribosylglycinamide. ATP + 5-Phosphoribosylamine + Glycine <=> ADP + Orthophosphate + 5'-Phosphoribosylglycinamide (R04144, EC 6.3.4.13). Catalysed by phosphoribosylamine---glycine ligase: RN70_08830.
3) 5'-Phosphoribosylglycinamide <=> 5'-Phosphoribosyl-N-formylglycinamide. 10-Formyltetrahydrofolate + 5'-Phosphoribosylglycinamide <=> Tetrahydrofolate + 5'-Phosphoribosyl-N-formylglycinamide (R04325, EC 2.1.2.2). Catalysed by phosphoribosylglycinamide formyltransferase 1: RN70_08840.
4) 5'-Phosphoribosyl-N-formylglycinamide <=> 2-(Formamido)-N1-(5'-phosphoribosyl)acetamidine. ATP + 5'-Phosphoribosyl-N-formylglycinamide + L-Glutamine + H2O <=> ADP + Orthophosphate + 2-(Formamido)-N1-(5'-phosphoribosyl)acetamidine + L-Glutamate (R04463, EC 6.3.5.3). Catalysed by phosphoribosylformylglycinamidine synthase subunit PurS: RN70_08865; phosphoribosylformylglycinamidine synthase subunit PurQ / glutaminase: RN70_08860; phosphoribosylformylglycinamidine synthase subunit PurL: RN70_08855.
5) 2-(Formamido)-N1-(5'-phosphoribosyl)acetamidine <=> Aminoimidazole ribotide. ATP + 2-(Formamido)-N1-(5'-phosphoribosyl)acetamidine <=> ADP + Orthophosphate + Aminoimidazole ribotide (R04208, EC 6.3.3.1). Catalysed by phosphoribosylformylglycinamidine cyclo-ligase: RN70_08845.
6) Aminoimidazole ribotide <=> 5-Carboxyamino-1-(5-phospho-D-ribosyl)imidazole. ATP + Aminoimidazole ribotide + HCO3- <=> ADP + Orthophosphate + 5-Carboxyamino-1-(5-phospho-D-ribosyl)imidazole (R07404, EC 6.3.4.18). Catalysed by 5-(carboxyamino)imidazole ribonucleotide synthase: RN70_08875.
7) 5-Carboxyamino-1-(5-phospho-D-ribosyl)imidazole <=> 1-(5-Phospho-D-ribosyl)-5-amino-4-imidazolecarboxylate (R07405, EC 5.4.99.18). Catalysed by 5-(carboxyamino)imidazole ribonucleotide mutase: RN70_08880.
8) 1-(5-Phospho-D-ribosyl)-5-amino-4-imidazolecarboxylate <=> 1-(5'-Phosphoribosyl)-5-amino-4-(N-succinocarboxamide)-imidazole. ATP + 1-(5-Phospho-D-ribosyl)-5-amino-4-imidazolecarboxylate + L-Aspartate <=> ADP + Orthophosphate + 1-(5'-Phosphoribosyl)-5-amino-4-(N-succinocarboxamide)-imidazole (R04591, EC 6.3.2.6). Catalysed by phosphoribosylaminoimidazole-succinocarboxamide synthase: RN70_08870.
9) 1-(5'-Phosphoribosyl)-5-amino-4-(N-succinocarboxamide)-imidazole <=> 1-(5'-Phosphoribosyl)-5-amino-4-imidazolecarboxamide. 1-(5'-Phosphoribosyl)-5-amino-4-(N-succinocarboxamide)-imidazole <=> Fumarate + 1-(5'-Phosphoribosyl)-5-amino-4-imidazolecarboxamide (R04559, EC 4.3.2.2). Catalysed by adenylosuccinate lyase: RN70_04385.
10) 1-(5'-Phosphoribosyl)-5-amino-4-imidazolecarboxamide <=> 1-(5'-Phosphoribosyl)-5-formamido-4-imidazolecarboxamide. 10-Formyltetrahydrofolate + 1-(5'-Phosphoribosyl)-5-amino-4-imidazolecarboxamide <=> Tetrahydrofolate + 1-(5'-Phosphoribosyl)-5-formamido-4-imidazolecarboxamide (R04560, EC 2.1.2.3). Catalysed by phosphoribosylaminoimidazolecarboxamide formyltransferase / IMP cyclohydrolase: purH (RN70_08835).
11) 1-(5'-Phosphoribosyl)-5-formamido-4-imidazolecarboxamide <=> IMP. IMP + H2O <=> 1-(5'-Phosphoribosyl)-5-formamido-4-imidazolecarboxamide (R01127, EC 3.5.4.10). Catalysed by phosphoribosylaminoimidazolecarboxamide formyltransferase / IMP cyclohydrolase: purH.

## Reaction sequence 6
1) alpha-D-Glucose <=> alpha-D-Glucose 6-phosphate. ATP + alpha-D-Glucose <=> ADP + alpha-D-Glucose 6-phosphate (R01786, EC 2.7.1.2). Catalysed by glucokinase: RN70_06230.
2) alpha-D-Glucose 6-phosphate <=> D-Fructose 6-phosphate. Reaction R13199 (RN70_09425), as in step 9 of reaction sequence 3.
3) D-Fructose 6-phosphate <=> D-Fructose 1,6-bisphosphate. ATP + D-Fructose 6-phosphate <=> ADP + D-Fructose 1,6-bisphosphate (R00756, EC 2.7.1.11). Catalysed by 6-phosphofructokinase 1: RN70_05530.
4) D-Fructose 1,6-bisphosphate <=> Glycerone phosphate + D-Glyceraldehyde 3-phosphate (R01068, EC 4.1.2.13). Catalysed by fructose-bisphosphate aldolase, class I: RN70_01735; fructose-bisphosphate aldolase, class II: RN70_03755.
5) Glycerone phosphate <=> D-Glyceraldehyde 3-phosphate. D-Glyceraldehyde 3-phosphate <=> Glycerone phosphate (R01015, EC 5.3.1.1). Catalysed by triosephosphate isomerase (TIM): tpiA (RN70_10135).
6) D-Glyceraldehyde 3-phosphate <=> 3-Phospho-D-glyceroyl phosphate. D-Glyceraldehyde 3-phosphate + Orthophosphate + NAD+ <=> 3-Phospho-D-glyceroyl phosphate + NADH + H+ (R01061, EC 1.2.1.12, 1.2.1.59). Catalysed by glyceraldehyde 3-phosphate dehydrogenase (phosphorylating): RN70_10145; glyceraldehyde-3-phosphate dehydrogenase (NAD(P)+) (phosphorylating): RN70_05575. Alternatively: D-Glyceraldehyde 3-phosphate + Orthophosphate + NADP+ <=> 3-Phospho-D-glyceroyl phosphate + NADPH + H+ (R01063, EC 1.2.1.59). Catalysed by glyceraldehyde-3-phosphate dehydrogenase (NAD(P)+) (phosphorylating): RN70_05575.
7) 3-Phospho-D-glyceroyl phosphate <=> 3-Phospho-D-glycerate. ATP + 3-Phospho-D-glycerate <=> ADP + 3-Phospho-D-glyceroyl phosphate (R01512, EC 2.7.2.3). Catalysed by phosphoglycerate kinase: RN70_10140.
8) 3-Phospho-D-glycerate <=> 2-Phospho-D-glycerate. 2-Phospho-D-glycerate <=> 3-Phospho-D-glycerate (R01518, EC 5.4.2.11, 5.4.2.12). Catalysed by 2,3-bisphosphoglycerate-dependent phosphoglycerate mutase: RN70_04235, gpmA (RN70_11115); 2,3-bisphosphoglycerate-independent phosphoglycerate mutase: RN70_10130.
9) 2-Phospho-D-glycerate <=> Phosphoenolpyruvate. 2-Phospho-D-glycerate <=> Phosphoenolpyruvate + H2O (R00658, EC 4.2.1.11). Catalysed by enolase 1/2/3: eno (RN70_10125).
10) Phosphoenolpyruvate <=> Pyruvate. ATP + Pyruvate <=> ADP + Phosphoenolpyruvate (R00200, EC 2.7.1.40). Catalysed by pyruvate kinase: RN70_05535.

## Reaction sequence 7 (genes listed for only part of it)
1) L-Aspartate <=> 4-Phospho-L-aspartate. ATP + L-Aspartate <=> ADP + 4-Phospho-L-aspartate (R00480, EC 2.7.2.4). Catalysed by aspartate kinase: RN70_07455.
2) 4-Phospho-L-aspartate <=> L-Aspartate 4-semialdehyde. L-Aspartate 4-semialdehyde + Orthophosphate + NADP+ <=> 4-Phospho-L-aspartate + NADPH + H+ (R02291, EC 1.2.1.11). Catalysed by aspartate-semialdehyde dehydrogenase: RN70_06885.
3) L-Aspartate 4-semialdehyde <=> L-Homoserine. L-Homoserine + NAD+ <=> L-Aspartate 4-semialdehyde + NADH + H+ (R01773, EC 1.1.1.3). Catalysed by homoserine dehydrogenase: RN70_07450. Alternatively: L-Homoserine + NADP+ <=> L-Aspartate 4-semialdehyde + NADPH + H+ (R01775, EC 1.1.1.3). Catalysed by homoserine dehydrogenase: RN70_07450.
4) L-Homoserine <=> O-Succinyl-L-homoserine. Succinyl-CoA + L-Homoserine <=> CoA + O-Succinyl-L-homoserine (R01777, EC 2.3.1.46). Catalysed by homoserine O-acetyltransferase/O-succinyltransferase: RN70_00070.
5) O-Succinyl-L-homoserine <=> L-Cystathionine. O-Succinyl-L-homoserine + L-Cysteine <=> L-Cystathionine + Succinate (R03260, EC 2.5.1.48). Catalysed by cystathionine gamma-synthase: RN70_12175.
6) From the product of step 3: L-Homoserine <=> O-Phospho-L-homoserine. ATP + L-Homoserine <=> ADP + O-Phospho-L-homoserine (R01771, EC 2.7.1.39). Catalysed by homoserine kinase: RN70_07440.
7) O-Phospho-L-homoserine <=> L-Cystathionine. Reaction R13363. No gene is listed for this step.
8) L-Cystathionine <=> L-Homocysteine. L-Cystathionine + H2O <=> L-Homocysteine + Ammonia + Pyruvate (R01286, EC 4.4.1.13). Catalysed by cysteine-S-conjugate beta-lyase: RN70_12180.
9) L-Homocysteine <=> L-Methionine. 5-Methyltetrahydrofolate + L-Homocysteine <=> Tetrahydrofolate + L-Methionine (R00946, EC 2.1.1.13). Catalysed by methionine synthase / methylenetetrahydrofolate reductase (NADH): RN70_12185. Alternatively: 5-Methyltetrahydropteroyltri-L-glutamate + L-Homocysteine <=> Tetrahydropteroyltri-L-glutamate + L-Methionine (R04405, EC 2.1.1.14). Catalysed by 5-methyltetrahydropteroyltriglutamate--homocysteine methyltransferase: RN70_12190.

## Reaction sequence 8
1) GTP <=> 2,5-Diamino-6-(5-phospho-D-ribosylamino)pyrimidin-4(3H)-one. GTP + 4 H2O <=> Formate + 2,5-Diamino-6-(5-phospho-D-ribosylamino)pyrimidin-4(3H)-one + 2 Orthophosphate (R00425, EC 3.5.4.25). Catalysed by 3,4-dihydroxy 2-butanone 4-phosphate synthase / GTP cyclohydrolase II: RN70_05185.
2) 2,5-Diamino-6-(5-phospho-D-ribosylamino)pyrimidin-4(3H)-one <=> 5-Amino-6-(5'-phosphoribosylamino)uracil. 2,5-Diamino-6-(5-phospho-D-ribosylamino)pyrimidin-4(3H)-one + H2O <=> 5-Amino-6-(5'-phosphoribosylamino)uracil + Ammonia (R03459, EC 3.5.4.26). Catalysed by diaminohydroxyphosphoribosylaminopyrimidine deaminase / 5-amino-6-(5-phosphoribosylamino)uracil reductase: RN70_05175.
3) 5-Amino-6-(5'-phosphoribosylamino)uracil <=> 5-Amino-6-(5'-phospho-D-ribitylamino)uracil. 5-Amino-6-(5'-phospho-D-ribitylamino)uracil + NADP+ <=> 5-Amino-6-(5'-phosphoribosylamino)uracil + NADPH + H+ (R03458, EC 1.1.1.193). Catalysed by diaminohydroxyphosphoribosylaminopyrimidine deaminase / 5-amino-6-(5-phosphoribosylamino)uracil reductase: RN70_05175.
4) 5-Amino-6-(5'-phospho-D-ribitylamino)uracil <=> 5-Amino-6-(1-D-ribitylamino)uracil. 5-Amino-6-(5'-phospho-D-ribitylamino)uracil + H2O <=> 5-Amino-6-(1-D-ribitylamino)uracil + Orthophosphate (R07280, EC 3.1.3.104). Catalysed by 5-amino-6-(5-phospho-D-ribitylamino)uracil phosphatase: RN70_09385.
5) New starting compound: D-Ribulose 5-phosphate <=> L-3,4-Dihydroxybutan-2-one 4-phosphate. D-Ribulose 5-phosphate <=> L-3,4-Dihydroxybutan-2-one 4-phosphate + Formate (R07281, EC 4.1.99.12). Catalysed by 3,4-dihydroxy 2-butanone 4-phosphate synthase / GTP cyclohydrolase II: RN70_05185.
6) 5-Amino-6-(1-D-ribitylamino)uracil + L-3,4-Dihydroxybutan-2-one 4-phosphate <=> 6,7-Dimethyl-8-(D-ribityl)lumazine. 5-Amino-6-(1-D-ribitylamino)uracil + L-3,4-Dihydroxybutan-2-one 4-phosphate <=> 6,7-Dimethyl-8-(D-ribityl)lumazine + 2 H2O + Orthophosphate (R04457, EC 2.5.1.78). Catalysed by 6,7-dimethyl-8-ribityllumazine synthase: RN70_05190.
7) 6,7-Dimethyl-8-(D-ribityl)lumazine <=> Riboflavin. 2 6,7-Dimethyl-8-(D-ribityl)lumazine <=> Riboflavin + 5-Amino-6-(1-D-ribitylamino)uracil (R00066, EC 2.5.1.9). Catalysed by riboflavin synthase: RN70_05180.
8) Riboflavin <=> FMN. ATP + Riboflavin <=> ADP + FMN (R00549, EC 2.7.1.26). Catalysed by riboflavin kinase / FMN adenylyltransferase: RN70_07880.
9) FMN <=> FAD. ATP + FMN <=> Diphosphate + FAD (R00161, EC 2.7.7.2). Catalysed by riboflavin kinase / FMN adenylyltransferase: RN70_07880.

## Reaction sequence 9
1) Oxaloacetate <=> Phosphoenolpyruvate. ATP + Oxaloacetate <=> ADP + Phosphoenolpyruvate + CO2 (R00341, EC 4.1.1.49). Catalysed by phosphoenolpyruvate carboxykinase (ATP): RN70_05100.
2) Phosphoenolpyruvate <=> 2-Phospho-D-glycerate. Reaction R00658 (eno), as in step 9 of reaction sequence 6.
3) 2-Phospho-D-glycerate <=> 3-Phospho-D-glycerate. Reaction R01518 (RN70_04235, gpmA, RN70_10130), as in step 8 of reaction sequence 6.
4) 3-Phospho-D-glycerate <=> 3-Phospho-D-glyceroyl phosphate. Reaction R01512 (RN70_10140), as in step 7 of reaction sequence 6.
5) 3-Phospho-D-glyceroyl phosphate <=> D-Glyceraldehyde 3-phosphate. Reaction R01061 (RN70_10145, RN70_05575), as in step 6 of reaction sequence 6. Alternatively: Reaction R01063 (RN70_05575), as in step 6 of reaction sequence 6.
6) D-Glyceraldehyde 3-phosphate <=> Glycerone phosphate. Reaction R01015 (tpiA), as in step 5 of reaction sequence 6.
7) Glycerone phosphate + D-Glyceraldehyde 3-phosphate <=> D-Fructose 1,6-bisphosphate. Reaction R01068 (RN70_01735, RN70_03755), as in step 4 of reaction sequence 6.
8) D-Fructose 1,6-bisphosphate <=> D-Fructose 6-phosphate. D-Fructose 1,6-bisphosphate + H2O <=> D-Fructose 6-phosphate + Orthophosphate (R00762, EC 3.1.3.11). Catalysed by fructose-1,6-bisphosphatase III: RN70_02345.

## Reaction sequence 10
1) Chorismate <=> Isochorismate (R01717, EC 5.4.4.2). Catalysed by menaquinone-specific isochorismate synthase: RN70_09040.
2) Isochorismate <=> 2-Succinyl-5-enolpyruvyl-6-hydroxy-3-cyclohexene-1-carboxylate. Isochorismate + 2-Oxoglutarate <=> 2-Succinyl-5-enolpyruvyl-6-hydroxy-3-cyclohexene-1-carboxylate + CO2 (R08165, EC 2.2.1.9). Catalysed by 2-succinyl-5-enolpyruvyl-6-hydroxy-3-cyclohexene-1-carboxylate synthase: RN70_09035.
3) 2-Succinyl-5-enolpyruvyl-6-hydroxy-3-cyclohexene-1-carboxylate <=> (1R,6R)-6-Hydroxy-2-succinylcyclohexa-2,4-diene-1-carboxylate. 2-Succinyl-5-enolpyruvyl-6-hydroxy-3-cyclohexene-1-carboxylate <=> (1R,6R)-6-Hydroxy-2-succinylcyclohexa-2,4-diene-1-carboxylate + Pyruvate (R08166, EC 4.2.99.20). Catalysed by 2-succinyl-6-hydroxy-2,4-cyclohexadiene-1-carboxylate synthase: RN70_09030.
4) (1R,6R)-6-Hydroxy-2-succinylcyclohexa-2,4-diene-1-carboxylate <=> 2-Succinylbenzoate. 2-Succinylbenzoate + H2O <=> (1R,6R)-6-Hydroxy-2-succinylcyclohexa-2,4-diene-1-carboxylate (R04031, EC 4.2.1.113). Catalysed by o-succinylbenzoate synthase: RN70_05080.
5) 2-Succinylbenzoate <=> 2-Succinylbenzoyl-CoA. ATP + 2-Succinylbenzoate + CoA <=> AMP + Diphosphate + 2-Succinylbenzoyl-CoA (R04030, EC 6.2.1.26). Catalysed by o-succinylbenzoate---CoA ligase: RN70_05075.
6) 2-Succinylbenzoyl-CoA <=> 1,4-Dihydroxy-2-naphthoyl-CoA. 2-Succinylbenzoyl-CoA <=> 1,4-Dihydroxy-2-naphthoyl-CoA + H2O (R07263, EC 4.1.3.36). Catalysed by naphthoate synthase: RN70_09025.
7) 1,4-Dihydroxy-2-naphthoyl-CoA <=> 1,4-Dihydroxy-2-naphthoate. 1,4-Dihydroxy-2-naphthoyl-CoA + H2O <=> 1,4-Dihydroxy-2-naphthoate + CoA (R07262, EC 3.1.2.28). Catalysed by 1,4-dihydroxy-2-naphthoyl-CoA hydrolase: RN70_09530.

This pathway is Metabolic pathways - Staphylococcus schleiferi 2317-03.
KEGG pathway sscz01100
Class: Pathway map
